One subsystem of 06_mko_excel_model (xinlia/BuildGEM), a genome-scale metabolic model of Methylomonas koyamae: 3 reactions.
The model file names no subsystems; reactions are grouped by the subsystem or pathway that their identifiers have in BiGG, VMH, KEGG or MetaCyc, so a group may be only a fragment of its pathway.

1. Aminoacetone:oxygen oxidoreductase(deaminating)(flavin-containing), EC 1.4.3.21, 1.4.3.4, 1.4.3.6
   Aminoacetone + H2O + O2 -> Hydrogen peroxide + Methylglyoxal + Ammonium  (cytosol)
   Rhea 28186, 28187; KEGG R02529; MetaNetX MNXR95149

2. Lactoylglutathione lyase, EC 4.4.1.5
   Reduced glutathione + Methylglyoxal <-> (R)-S-Lactoylglutathione  (cytosol)
   Rhea 19069, 19070; KEGG R02530; MetaNetX MNXR100355

3. Hydroxyacylglutathione hydrolase, EC 3.1.2.6
   (R)-S-Lactoylglutathione + H2O -> Reduced glutathione + D-Lactate + H+  (cytosol)
   Rhea 25245, 25246; KEGG R01736; MetaNetX MNXR100353

Subsystem: Methylglyoxal Metabolism